Cardiolipin Biosynthesis CL(a-15:0/i-17:0/i-22:0/23:0) (SMP0521292)

Organism: Mus musculus
Category: Metabolite Pathway / Metabolic

Summary
Cardiolipin (CL) is an important component of the inner mitochondrial membrane where it constitutes about 20% of the total lipid composition. It is essential for the optimal function of numerous enzymes that are involved in mitochondrial energy metabolism (Wikipedia). Cardiolipin biosynthesis occurs mainly in the mitochondria, but there also exists an alternative synthesis route for CDP-diacylglycerol that takes place in the endoplasmic reticulum. This second route may supplement this pathway. All membrane-localized enzymes are coloured dark green in the image. First, dihydroxyacetone phosphate (or glycerone phosphate) from glycolysis is used by the cytosolic enzyme glycerol-3-phosphate dehydrogenase [NAD(+)] to synthesize sn-glycerol 3-phosphate. Second, the mitochondrial outer membrane enzyme glycerol-3-phosphate acyltransferase esterifies an acyl-group to the sn-1 position of sn-glycerol 3-phosphate to form 1-acyl-sn-glycerol 3-phosphate (lysophosphatidic acid or LPA). Third, the enzyme 1-acyl-sn-glycerol-3-phosphate acyltransferase converts LPA into phosphatidic acid (PA or 1,2-diacyl-sn-glycerol 3-phosphate) by esterifying an acyl-group to the sn-2 position of the glycerol backbone. PA is then transferred to the inner mitochondrial membrane to continue cardiolipin synthesis. Fourth, magnesium-dependent phosphatidate cytidylyltransferase catalyzes the conversion of PA into CDP-diacylglycerol. Fifth, CDP-diacylglycerol--glycerol-3-phosphate 3-phosphatidyltransferase synthesizes phosphatidylglycerophosphate (PGP). Sixth, phosphatidylglycerophosphatase and protein-tyrosine phosphatase dephosphorylates PGP to form phosphatidylglycerol (PG). Last, cardiolipin synthase catalyzes the synthesis of cardiolipin by transferring a phosphatidyl group from a second CDP-diacylglycerol to PG. It requires a divalent metal cation cofactor.

Proteins
Glycerol-3-phosphate dehydrogenase [NAD(+)], cytoplasmic (Gpd1, P13707); Glycerol-3-phosphate dehydrogenase [NAD(+)], cytoplasmic (Gpd1, Q5DTS5); 1-Acyl-sn-glycerol-3-phosphate acyltransferase epsilon (Agpat5, Q9D1E8); 1-acyl-sn-glycerol-3-phosphate acyltransferase epsilon (Agpat5, Q8CGN6); Phosphatidate cytidylyltransferase 2 (Cds2, Q99L43); Phosphatidate cytidylyltransferase 2 (Cds2, Q6NSU1); CDP-diacylglycerol--glycerol-3-phosphate 3-phosphatidyltransferase, mitochondrial (Pgs1, Q8BHF7); CDP-diacylglycerol--glycerol-3-phosphate 3-phosphatidyltransferase, mitochondrial (Pgs1, Q8R4R7); Phosphatidylglycerophosphatase and protein-tyrosine phosphatase 1 (Ptpmt1, Q66GT5); Phosphatidylglycerophosphatase and protein-tyrosine phosphatase 1 (Ptpmt1, Q9D622); Glycerol-3-phosphate acyltransferase; Cardiolipin synthase

Genes in the diagram
Gpam, Crls1

Metabolites
Anteisopentadecanoyl-CoA; CDP-DG(a-15:0/i-17:0); Coenzyme A; Cytidine monophosphate; Cytidine triphosphate; Dihydroxyacetone phosphate; Glycerol 3-phosphate; Hydrogen Ion; Isoheptadecanoyl-CoA; NAD; NADH; PG(16:0/16:0); Phosphate; Pyrophosphate; Water

Reactions among these elements
1. Dihydroxyacetone phosphate + NADH => Glycerol 3-phosphate + NAD; catalysed by Glycerol-3-phosphate dehydrogenase [NAD(+)], cytoplasmic (Gpd1)

References
PMID 3027100, PMID 3755721, PMID 3015943, PMID 1721057, PMID 16682971, PMID 16141072